Cysteine and methionine metabolism in Homo sapiens
Subsystem of ecModel (SysBioChalmers/EnzymeConstrained_humanModels), a genome-scale metabolic model of Homo sapiens. It holds 85 reactions and 33 genes.

- H2O + SAH -> pmet_HMR_3877 in the cytosol. (arm), encoded by AHCY or AHCYL2 or AHCYL1.
- pmet_HMR_3877 [cytosol] + 4.1671e-08 prot_P23526 [extracellular] -> adenosine [cytosol] + homocysteine [cytosol]. (No1), encoded by AHCY.
- homocysteine [cytosol] + serine [cytosol] + 8.1699e-06 prot_P35520 [extracellular] -> H2O [cytosol] + L-cystathionine [cytosol]. (No1), encoded by CBS.
- H2O [cytosol] + L-cystathionine [cytosol] + 3.7037e-05 prot_P32929 [extracellular] -> 2-oxobutyrate [cytosol] + cysteine [cytosol] + H+ [cytosol] + NH3 [cytosol]. (No1), encoded by CTH.
- AKG + cysteine -> pmet_HMR_3912 in the cytosol. (arm), encoded by GOT1 or GOT2.
- 8.6266e-07 prot_P17174 [extracellular] + pmet_HMR_3912 [cytosol] -> glutamate [cytosol] + mercaptopyruvate [cytosol]. (No1), encoded by GOT1.
- 3-sulfopyruvate + glutamate -> pmet_HMR_8066 in the cytosol. (arm), encoded by GOT1 or GOT2.
- 8.6266e-07 prot_P17174 [extracellular] + pmet_HMR_8066 [cytosol] -> AKG [cytosol] + L-cysteate [cytosol]. (No1), encoded by GOT1.
- AKG + L-cysteate -> pmet_HMR_8066_REV in the cytosol. (reversible) (arm), encoded by GOT1 or GOT2.
- 8.6266e-07 prot_P17174 [extracellular] + pmet_HMR_8066_REV [cytosol] -> 3-sulfopyruvate [cytosol] + glutamate [cytosol]. (reversible) (No1), encoded by GOT1.
- 3-sulfopyruvate [cytosol] + H+ [cytosol] + NADH [cytosol] + 3.5251e-08 prot_P40925 [extracellular] -> (S)-3-sulfolactate [cytosol] + NAD+ [cytosol]. (reversible) (No1), encoded by MDH1.
- (S)-3-sulfolactate [cytosol] + NAD+ [cytosol] + 1.8519e-06 prot_P40925 [extracellular] -> 3-sulfopyruvate [cytosol] + H+ [cytosol] + NADH [cytosol]. (No1), encoded by MDH1.
- glutamate + mercaptopyruvate -> pmet_HMR_3912_REV in the cytosol. (reversible) (arm), encoded by GOT1 or GOT2.
- 8.6266e-07 prot_P17174 [extracellular] + pmet_HMR_3912_REV [cytosol] -> AKG [cytosol] + cysteine [cytosol]. (reversible) (No1), encoded by GOT1.
- cysteine [cytosol] + H2O [cytosol] + 3.7037e-05 prot_P32929 [extracellular] -> 2 H+ [cytosol] + H2S [cytosol] + NH3 [cytosol] + pyruvate [cytosol]. (No1), encoded by CTH.
- H+ [cytosol] + H2S [cytosol] + serine [cytosol] + 7.1225e-06 prot_P35520 [extracellular] -> cysteine [cytosol] + H2O [cytosol]. (No1), encoded by CBS.
- cysteine [cytosol] + H2O [cytosol] + 3.7037e-05 prot_P32929 [extracellular] -> H+ [cytosol] + H2S [cytosol] + NH4+ [cytosol] + pyruvate [cytosol]. L-Cysteine L-Homocysteine-Lyase (Deaminating) (No1), encoded by CTH.
- H+ [cytosol] + H2S [cytosol] + NH4+ [cytosol] + pyruvate [cytosol] + 3.7037e-05 prot_P32929 [extracellular] -> cysteine [cytosol] + H2O [cytosol]. L-Cysteine L-Homocysteine-Lyase (Deaminating) (reversible) (No1), encoded by CTH.
- 2 cysteine + NADP+ -> pmet_HMR_3995_REV in the cytosol. (reversible) (arm), encoded by TXNRD2 or TXNRD3 or TXNRD1.
- 5.9647e-06 prot_Q9NNW7 [extracellular] + pmet_HMR_3995_REV [cytosol] -> cystine [cytosol] + H+ [cytosol] + NADPH [cytosol]. (reversible) (No1), encoded by TXNRD2.
- cystine + H+ + NADPH -> pmet_HMR_3995 in the cytosol. (arm), encoded by TXNRD2 or TXNRD3 or TXNRD1.
- 8.3417e-06 prot_Q9NNW7 [extracellular] + pmet_HMR_3995 [cytosol] -> 2 cysteine [cytosol] + NADP+ [cytosol]. (No1), encoded by TXNRD2.
- 8.3417e-06 prot_Q86VQ6 [extracellular] + pmet_HMR_3995 [cytosol] -> 2 cysteine [cytosol] + NADP+ [cytosol]. (No2), encoded by TXNRD3.
- 8.3417e-06 prot_Q16881 [extracellular] + pmet_HMR_3995 [cytosol] -> 2 cysteine [cytosol] + NADP+ [cytosol]. (No3), encoded by TXNRD1.
- 5.9647e-06 prot_Q86VQ6 [extracellular] + pmet_HMR_3995_REV [cytosol] -> cystine [cytosol] + H+ [cytosol] + NADPH [cytosol]. (reversible) (No2), encoded by TXNRD3.
- 5.9647e-06 prot_Q16881 [extracellular] + pmet_HMR_3995_REV [cytosol] -> cystine [cytosol] + H+ [cytosol] + NADPH [cytosol]. (reversible) (No3), encoded by TXNRD1.
- 1.1871e-06 prot_P00505 [extracellular] + pmet_HMR_3912_REV [cytosol] -> AKG [cytosol] + cysteine [cytosol]. (reversible) (No2), encoded by GOT2.
- 6.3131e-07 prot_P00505 [extracellular] + pmet_HMR_8066_REV [cytosol] -> 3-sulfopyruvate [cytosol] + glutamate [cytosol]. (reversible) (No2), encoded by GOT2.
- 6.3131e-07 prot_P00505 [extracellular] + pmet_HMR_8066 [cytosol] -> AKG [cytosol] + L-cysteate [cytosol]. (No2), encoded by GOT2.
- H+ + mercaptopyruvate + sulfite -> pmet_HMR_3928 in the cytosol. (arm), encoded by MPST or TST.
- pmet_HMR_3928 [cytosol] + 1.213e-06 prot_P25325 [extracellular] -> H2S2O3 [cytosol] + pyruvate [cytosol]. (No1), encoded by MPST.
- pmet_HMR_3928 [cytosol] + 5.171e-05 prot_Q16762 [extracellular] -> H2S2O3 [cytosol] + pyruvate [cytosol]. (No2), encoded by TST.
- mercaptopyruvate + sulfite -> pmet_HMR_6515 in the cytosol. (arm), encoded by MPST or TST.
- 1.213e-06 prot_P25325 [extracellular] + pmet_HMR_6515 [cytosol] -> pyruvate [cytosol] + thiosulfate [cytosol]. (No1), encoded by MPST.
- 5.171e-05 prot_Q16762 [extracellular] + pmet_HMR_6515 [cytosol] -> pyruvate [cytosol] + thiosulfate [cytosol]. (No2), encoded by TST.
- hydrogen-cyanide + mercaptopyruvate -> pmet_HMR_6518 in the cytosol. (arm), encoded by MPST or TST.
- 1.213e-06 prot_P25325 [extracellular] + pmet_HMR_6518 [cytosol] -> H+ [cytosol] + pyruvate [cytosol] + thiocyanate [cytosol]. (No1), encoded by MPST.
- 5.171e-05 prot_Q16762 [extracellular] + pmet_HMR_6518 [cytosol] -> H+ [cytosol] + pyruvate [cytosol] + thiocyanate [cytosol]. (No2), encoded by TST.
- H+ + mercaptopyruvate + NADH -> pmet_HMR_6519_REV in the cytosol. (reversible) (arm), encoded by LDHB or UEVLD.
- 1.0415e-06 prot_P07195 [extracellular] + pmet_HMR_6519_REV [cytosol] -> 3-mercaptolactate [cytosol] + NAD+ [cytosol]. (reversible) (No1), encoded by LDHB.
- 3-mercaptolactate + NAD+ -> pmet_HMR_6519 in the cytosol. (arm), encoded by LDHB or UEVLD.
- 4.6296e-06 prot_P07195 [extracellular] + pmet_HMR_6519 [cytosol] -> H+ [cytosol] + mercaptopyruvate [cytosol] + NADH [cytosol]. (No1), encoded by LDHB.
- 4.6296e-06 prot_Q8IX04 [extracellular] + pmet_HMR_6519 [cytosol] -> H+ [cytosol] + mercaptopyruvate [cytosol] + NADH [cytosol]. (No2), encoded by UEVLD.
- 1.0415e-06 prot_Q8IX04 [extracellular] + pmet_HMR_6519_REV [cytosol] -> 3-mercaptolactate [cytosol] + NAD+ [cytosol]. (reversible) (No2), encoded by UEVLD.
- 6.3131e-07 prot_P00505 [extracellular] + pmet_HMR_3912 [cytosol] -> glutamate [cytosol] + mercaptopyruvate [cytosol]. (No2), encoded by GOT2.
- 5-methyl-THF [cytosol] + homocysteine [cytosol] + 4.1173e-05 prot_Q99707 [extracellular] -> H+ [cytosol] + methionine [cytosol] + THF [cytosol]. (No1), encoded by MTR.
- ATP + H2O + methionine -> pmet_HMR_3875 in the cytosol. (arm), encoded by MAT2B or MAT2A.
- pmet_HMR_3875 [cytosol] + 3.1458 prot_Q9NZL9 [extracellular] -> Pi [cytosol] + PPi [cytosol] + SAM [cytosol]. (No1), encoded by MAT2B.
- pmet_HMR_3875 [cytosol] + 3.1458 prot_P31153 [extracellular] -> Pi [cytosol] + PPi [cytosol] + SAM [cytosol]. (No2), encoded by MAT2A.
- acetate [cytosol] + methionine [cytosol] + 1.5694e-06 prot_Q03154 [extracellular] -> H2O [cytosol] + N-acetylmethionine [cytosol]. (reversible) (No1), encoded by ACY1.
- H2O [cytosol] + N-acetylmethionine [cytosol] + 0.00012077 prot_Q03154 [extracellular] -> acetate [cytosol] + methionine [cytosol]. (No1), encoded by ACY1.
- H+ + homocysteine -> pmet_HMR_3920_REV in the cytosol. (reversible) (arm), encoded by PON3 or PON2.
- 2.2011e-08 prot_Q15166 [extracellular] + pmet_HMR_3920_REV [cytosol] -> H2O [cytosol] + homocysteine-thiolactone [cytosol]. (reversible) (No1), encoded by PON3.
- H2O + homocysteine-thiolactone -> pmet_HMR_3920 in the cytosol. (arm), encoded by PON3 or PON2.
- pmet_HMR_3920 [cytosol] + 2.2011e-08 prot_Q15166 [extracellular] -> H+ [cytosol] + homocysteine [cytosol]. (No1), encoded by PON3.
- pmet_HMR_3920 [cytosol] + 5.8137e-08 prot_Q15165 [extracellular] -> H+ [cytosol] + homocysteine [cytosol]. (No2), encoded by PON2.
- 5.8137e-08 prot_Q15165 [extracellular] + pmet_HMR_3920_REV [cytosol] -> H2O [cytosol] + homocysteine-thiolactone [cytosol]. (reversible) (No2), encoded by PON2.
- pmet_HMR_3877 [cytosol] + 4.1671e-08 prot_Q96HN2 [extracellular] -> adenosine [cytosol] + homocysteine [cytosol]. (No2), encoded by AHCYL2.
- pmet_HMR_3877 [cytosol] + 4.1671e-08 prot_O43865 [extracellular] -> adenosine [cytosol] + homocysteine [cytosol]. (No3), encoded by AHCYL1.
- PAPS [cytosol] + thioredoxin [cytosol] + 0.0022401 prot_P0DMM9 [extracellular] -> oxidized thioredoxin [cytosol] + PAP [cytosol] + sulfite [cytosol]. (No1), encoded by SULT1A3.
- methylthioribose-1p [cytosol] + 8.3417e-08 prot_Q9BV20 [extracellular] -> S-methyl-5-thio-D-ribulose-1-phosphate [cytosol]. (No1), encoded by MRI1.
- S-methyl-5-thio-D-ribulose-1-phosphate [cytosol] + 1.6835e-05 prot_Q96GX9 [extracellular] -> 2,3-diketo-5-methylthiopentyl-1-phosphate [cytosol] + H2O [cytosol]. (No1), encoded by APIP.
- 2,3-diketo-5-methylthiopentyl-1-phosphate [cytosol] + H2O [cytosol] + 2.8044e-05 prot_Q9UHY7 [extracellular] -> 1,2-dihydroxy-5-(methylthio)pent-1-en-3-one [cytosol] + Pi [cytosol]. (No1), encoded by ENOPH1.
- 1,2-dihydroxy-5-(methylthio)pent-1-en-3-one [cytosol] + O2 [cytosol] + 2.354e-05 prot_Q9BV57 [extracellular] -> 3-(methylthio)propionic acid [cytosol] + CO [cytosol] + formate [cytosol] + 2 H+ [cytosol]. (No1), encoded by ADI1.
- 1,2-dihydroxy-5-(methylthio)pent-1-en-3-one [cytosol] + O2 [cytosol] + 2.354e-05 prot_Q9BV57 [extracellular] -> 4-methylthio-2-oxobutanoic acid [cytosol] + formate [cytosol] + 2 H+ [cytosol]. (No1), encoded by ADI1.
- dehydroalanine [cytosol] + NADPH [cytosol] + PAPS [cytosol] + 0.0022401 prot_P0DMM9 [extracellular] -> L-cysteate [cytosol] + NADP+ [cytosol] + PAP [cytosol]. (No1), encoded by SULT1A3.
- DNA + SAM -> pmet_HMR_8641 in the nucleus. (arm), encoded by (DNMT3B and DNMT1) or TRDMT1 or DNMT3A.
- pmet_HMR_8641 [nucleus] + 0.021368 prot_P26358 [extracellular] + 0.021368 prot_Q9UBC3 [extracellular] -> DNA-5-methylcytosine [nucleus] + H+ [nucleus] + SAH [nucleus]. (No1), encoded by DNMT3B and DNMT1.
- pmet_HMR_8641 [nucleus] + 0.021368 prot_O14717 [extracellular] -> DNA-5-methylcytosine [nucleus] + H+ [nucleus] + SAH [nucleus]. (No2), encoded by TRDMT1.
- pmet_HMR_8641 [nucleus] + 0.021368 prot_Q9Y6K1 [extracellular] -> DNA-5-methylcytosine [nucleus] + H+ [nucleus] + SAH [nucleus]. (No3), encoded by DNMT3A.
- H2O [mitochondria] + O2 [mitochondria] + sulfite [mitochondria] + 9.8853e-06 prot_P51687 [extracellular] -> H2O2 [mitochondria] + sulfate [mitochondria]. (No1), encoded by SUOX.
- CoA [mitochondria] + H+ [mitochondria] + N-acetylmethionine [mitochondria] + 7.2117e-05 prot_Q8N159 [extracellular] -> acetyl-CoA [mitochondria] + methionine [mitochondria]. (No1), encoded by NAGS.
- acetyl-CoA [mitochondria] + methionine [mitochondria] + 7.2117e-05 prot_Q8N159 [extracellular] -> CoA [mitochondria] + H+ [mitochondria] + N-acetylmethionine [mitochondria]. (reversible) (No1), encoded by NAGS.
- acetyl-CoA [mitochondria] + cysteine [mitochondria] + 7.2117e-05 prot_Q8N159 [extracellular] -> CoA [mitochondria] + H+ [mitochondria] + N-acetyl-L-cysteine [mitochondria]. (reversible) (No1), encoded by NAGS.
- CoA [mitochondria] + H+ [mitochondria] + N-acetyl-L-cysteine [mitochondria] + 7.2117e-05 prot_Q8N159 [extracellular] -> acetyl-CoA [mitochondria] + cysteine [mitochondria]. (No1), encoded by NAGS.
- hydrogen-cyanide + thiosulfate -> pmet_HMR_6520 in the mitochondria. (arm), encoded by MPST or TST.
- 2.4582e-05 prot_P25325 [extracellular] + pmet_HMR_6520 [mitochondria] -> H+ [mitochondria] + sulfite [mitochondria] + thiocyanate [mitochondria]. (No1), encoded by MPST.
- H+ + sulfite + thiocyanate -> pmet_HMR_6520_REV in the mitochondria. (reversible) (arm), encoded by MPST or TST.
- 1.213e-06 prot_P25325 [extracellular] + pmet_HMR_6520_REV [mitochondria] -> hydrogen-cyanide [mitochondria] + thiosulfate [mitochondria]. (reversible) (No1), encoded by MPST.
- 5.171e-05 prot_Q16762 [extracellular] + pmet_HMR_6520_REV [mitochondria] -> hydrogen-cyanide [mitochondria] + thiosulfate [mitochondria]. (reversible) (No2), encoded by TST.
- 2.5961e-05 prot_Q16762 [extracellular] + pmet_HMR_6520 [mitochondria] -> H+ [mitochondria] + sulfite [mitochondria] + thiocyanate [mitochondria]. (No2), encoded by TST.
- 3-sulfopyruvate [mitochondria] + glutamate [mitochondria] + 6.3131e-07 prot_P00505 [extracellular] -> AKG [mitochondria] + L-cysteate [mitochondria]. (No1), encoded by GOT2.
- AKG [mitochondria] + L-cysteate [mitochondria] + 6.3131e-07 prot_P00505 [extracellular] -> 3-sulfopyruvate [mitochondria] + glutamate [mitochondria]. (reversible) (No1), encoded by GOT2.
- 3-sulfopyruvate [mitochondria] + H+ [mitochondria] + NADH [mitochondria] + 3.5251e-08 prot_P40926 [extracellular] -> (S)-3-sulfolactate [mitochondria] + NAD+ [mitochondria]. (reversible) (No1), encoded by MDH2.
- (S)-3-sulfolactate [mitochondria] + NAD+ [mitochondria] + 1.8519e-06 prot_P40926 [extracellular] -> 3-sulfopyruvate [mitochondria] + H+ [mitochondria] + NADH [mitochondria]. (No1), encoded by MDH2.